One subsystem of GCA_036503815.1 (dienerlab/2026_strain_course), a genome-scale metabolic model of an organism or community that the file does not name: 14 reactions and 17 genes.

- H+ + H2CO3 <=> H2O + CO2 in the cytosol. carbonate hydro-lyase (carbon-dioxide-forming) (EC 4.2.1.1), encoded by AP027764_1_1508 and (AP027764_1_1512 or AP027764_1_1517) and AP027764_1_1518.
- Malyl-CoA <=> Glyoxalate + Acetyl-CoA in the cytosol. (3S)-3-carboxy-3-hydroxypropanoyl-CoA glyoxylate-lyase (acetyl-CoA-forming) (EC 4.1.3.24), no gene assigned.
- Acetyl-CoA + carboxybiotin => Malonyl-CoA + BIOT in the cytosol. Acetyl-CoA carbon-dioxide ligase (EC 2.1.3.15), encoded by AP027764_1_1476 and AP027764_1_3631.
- NADP + CoA + 3-Oxopropanoate <=> H+ + NADPH + Malonyl-CoA in the cytosol. 3-oxopropanoate:NADP+ oxidoreductase (CoA-malonylating) (EC 1.2.1.18), encoded by AP027764_1_1132 or AP027764_1_2454 or AP027764_1_2542 or AP027764_1_3505.
- Acetyl-CoA + Carboxybiotin-carboxyl-carrier protein => Malonyl-CoA + Holo-[carboxylase] in the cytosol. Acetyl-CoA:carbon-dioxide ligase (ADP-forming) (EC 2.1.3.15), encoded by AP027764_1_1476 and AP027764_1_3631.
- ATP + H2CO3 + Holo-[carboxylase] => Phosphate + H+ + ADP + Carboxybiotin-carboxyl-carrier protein in the cytosol. biotin-carboxyl-carrier-protein:carbon-dioxide ligase (ADP-forming) (EC 6.3.4.14), encoded by AP027764_1_513.
- H+ + Glyoxalate + Propionyl-CoA <=> L-erythro-3-Methylmalyl-CoA in the cytosol. L-erythro-3-Methylmalyl-CoA glyoxylate-lyase (propanoyl-CoA-forming) (EC 4.1.3.24), no gene assigned.
- L-methylmalonyl-CoA <=> Succinyl-CoA in the cytosol. (R)-Methylmalonyl-CoA CoA-carbonylmutase (EC 5.4.99.2), encoded by AP027764_1_850.
- L-methylmalonyl-CoA <=> D-methylmalonyl-CoA in the cytosol. Methylmalonyl-CoA epimerase (EC 5.1.99.1), no gene assigned.
- 3-Hydroxypropanoyl-CoA <=> H2O + Acrylyl-CoA in the cytosol. 3-Hydroxypropionyl-CoA hydro-lyase (EC 4.2.1.17), encoded by AP027764_1_1452 or AP027764_1_4414.
- NADPH + Acrylyl-CoA => NADP + Propionyl-CoA in the cytosol. propanoyl-CoA:NADP+ 2-oxidoreductase (EC 1.3.1.84), encoded by AP027764_1_515.
- ATP + H2CO3 + Propionyl-CoA => Phosphate + H+ + ADP + D-methylmalonyl-CoA in the cytosol. Propanoyl-CoA:carbon-dioxide ligase (ADP-forming) (EC 6.4.1.3), no gene assigned.
- 4 H+ + ATP + H2CO3 + Butyryl-CoA => Phosphate + ADP + Ethylmalonyl-CoA in the cytosol. butanoyl-CoA:carbon-dioxide ligase (ADP-forming) (EC 6.4.1.3), no gene assigned.
- H+ + NADPH + 3-Oxopropanoate => NADP + Hydracrylic acid in the cytosol. 3-hydroxypropionate:NADP+ oxidoreductase (EC 1.1.1.298), encoded by AP027764_1_2331 or AP027764_1_2809.

Genes: AP027764_1_1508, AP027764_1_1512, AP027764_1_1517, AP027764_1_1518, AP027764_1_1132, AP027764_1_2454, AP027764_1_2542, AP027764_1_3505, AP027764_1_850, AP027764_1_515, AP027764_1_1452, AP027764_1_4414, AP027764_1_1476, AP027764_1_3631, AP027764_1_513, AP027764_1_2331, AP027764_1_2809

Subsystem: 3-hydroxypropanoate cycle